One subsystem of Lactobacillus reuteri strain CRL 1098 (Tjmoutinho/Lactobacillus), a genome-scale metabolic model of Limosilactobacillus reuteri: 3 reactions and 2 genes.
The model file names no subsystems; reactions are grouped by the subsystem or pathway that their identifiers have in BiGG, VMH, KEGG or MetaCyc, so a group may be only a fragment of its pathway.

- H2O + 2-Hydroxy-6-oxo-7-methylocta-2,4-dienoate ⇌ H+ + Oxopent-4-enoate + Isobutyrate in the cytosol. 2-Hydroxy-6-oxo-7-methylocta-2,4-dienoate acylhydrolase (EC 3.7.1.-), encoded by 1598_._146_._peg_._622.
- Acetate + H+ + Oxopent-4-enoate ⇌ H2O + 2-Hydroxy-6-oxo-hept-2,4-dienoate in the cytosol. 2-hydroxymuconic semi-aldehyde (m-xylene) (EC 3.7.1.-), encoded by 1598_._146_._peg_._622.
- NAD + CoA + Propanal ⇌ NADH + H+ + Propionyl-CoA in the cytosol. propanal:NAD+ oxidoreductase (CoA-acylating) (EC 1.2.1.-, 1.2.1.87), encoded by 1598_._146_._peg_._1340.

Subsystem: Xylene degradation